One subsystem of iEcE24377_1341 (pascalaldo/bigg_models_data), a genome-scale metabolic model of an organism or community that the file does not name: 196 reactions and 176 genes.

1. 3-hydroxycinnamate hydroxylase, EC 1.14.13.127
   3-hydroxycinnamic acid + H+ + O2 + NADH → 2,3-dihydroxicinnamic acid + H2O + NAD+  (cytosol)
   Genes: EcE24377A_0371

2. 2,3-dihydroxycinnamate 1,2-dioxygenase, EC 1.13.11.16
   2,3-dihydroxicinnamic acid + O2 → 2-hydroxy-6-ketononatrienedioate + H+  (cytosol)
   Genes: EcE24377A_0372

3. 2-hydroxy-6-ketononotrienedioate hydrolase, EC 3.7.1.14
   2-hydroxy-6-ketononatrienedioate + H2O → Fumarate + H+ + 2-Oxopent-4-enoate  (cytosol)
   Genes: EcE24377A_0373

4. 2-oxopent-4-enoate hydratase, EC 4.2.1.80
   2-Oxopent-4-enoate + H2O → 4-Hydroxy-2-oxopentanoate  (cytosol)
   Genes: EcE24377A_0374

5. 4-hydroxy-2-oxopentanoate aldolase, EC 4.1.2, 4.1.2.n4, 4.1.3.39
   4-Hydroxy-2-oxopentanoate → Acetaldehyde + Pyruvate  (cytosol)
   Genes: EcE24377A_0376

6. aldehyde dehydrogenase (acetaldehyde, NAD), EC 1.2.1.3, 1.2.1.5
   H2O + Acetaldehyde + NAD+ → 2 H+ + NADH + Acetate  (cytosol)
   Genes: EcE24377A_1510

7. aldehyde dehydrogenase (acetaldehyde, NADP), EC 1.2.1.-, 1.2.1.4, 1.2.1.5
   Acetaldehyde + NADP+ + H2O → Acetate + 2 H+ + NADPH  (cytosol)
   Genes: EcE24377A_4086

8. 2-dehydro-3-deoxy-6-phosphogalactonate aldolase, EC 4.1.2.21, 4.1.2.55
   2-Dehydro-3-deoxy-D-galactonate 6-phosphate ⇌ Glyceraldehyde 3-phosphate + Pyruvate  (cytosol)
   Genes: EcE24377A_4202

9. Tagatose-bisphosphate aldolase, EC 4.1.2.40
   D-Tagatose 1,6-biphosphate ⇌ Dihydroxyacetone phosphate + Glyceraldehyde 3-phosphate  (cytosol)
   Genes: (EcE24377A_3612 and EcE24377A_3619) or (EcE24377A_2383 and EcE24377A_2384)

10. L-fuculose 1-phosphate aldolase, EC 4.1.2.17
   L-Fuculose 1-phosphate ⇌ Dihydroxyacetone phosphate + L-Lactaldehyde  (cytosol)
   Genes: EcE24377A_3035 or EcE24377A_3105

11. glycerol-3-phosphate dehydrogenase (NADP), EC 1.1.1.94
   Glycerol 3-phosphate + NADP+ ⇌ Dihydroxyacetone phosphate + H+ + NADPH  (cytosol)
   Genes: EcE24377A_4112

12. Rhamnulose-1-phosphate aldolase, EC 4.1.2.19
   L-Rhamnulose 1-phosphate ⇌ L-Lactaldehyde + Dihydroxyacetone phosphate  (cytosol)
   Genes: EcE24377A_4433

13. lactaldehyde dehydrogenase, EC 1.2.1.22
   H2O + L-Lactaldehyde + NAD+ → L-Lactate + 2 H+ + NADH  (cytosol)
   Genes: EcE24377A_1596

14. lacaldehyde reductase (S-propane-1,2-diol forming), EC 1.1.1.77
   L-Lactaldehyde + H+ + NADH ⇌ (S)-Propane-1,2-diol + NAD+  (cytosol)
   Genes: EcE24377A_3104

15. S-Propane-1,2-diol facilitated transport
   (S)-Propane-1,2-diol [extracellular space] ⇌ (S)-Propane-1,2-diol [cytosol]
   Genes: EcE24377A_2278

16. methylisocitrate lyase, EC 4.1.3.30
   methylisocitrate ⇌ Pyruvate + Succinate  (cytosol)
   Genes: EcE24377A_0356

17. Propanoyl-CoA: succinate CoA-transferase, EC 2.8.3.1
   Succinate + Propanoyl-CoA → Propionate (n-C3:0) + Succinyl-CoA  (cytosol)
   Genes: scpC

18. acetate-CoA ligase (ADP-forming), EC 6.2.1.13
   CoA + ATP + Propionate (n-C3:0) → ADP + Phosphate + Propanoyl-CoA  (cytosol)
   Genes: EcE24377A_4625

19. 2-methylcitrate synthase, EC 2.3.3.5
   H2O + Oxaloacetate + Propanoyl-CoA → CoA + 2-Methylcitrate + H+  (cytosol)
   Genes: EcE24377A_0357

20. 2-methylcitrate dehydratase, EC 4.2.1.79
   2-Methylcitrate → H2O + cis-2-Methylaconitate  (cytosol)
   Genes: EcE24377A_0358

21. 2-methylisocitrate dehydratase, EC 4.2.1.99
   H2O + cis-2-Methylaconitate ⇌ methylisocitrate  (cytosol)
   Genes: EcE24377A_0120

22. Phosphate acetyltransferase, EC 2.3.1.222, 2.3.1.8
   Phosphate + Propanoyl-CoA → CoA + Propanoyl phosphate  (cytosol)
   Genes: EcE24377A_2591

23. Propionate kinase, EC 2.7.2.15
   ADP + Propanoyl phosphate ⇌ ATP + Propionate (n-C3:0)  (cytosol)
   Genes: EcE24377A_3589

24. Methylmalonyl-CoA mutase
   Succinyl-CoA → (S)-Methylmalonyl-CoA  (cytosol)
   Genes: EcE24377A_3244

25. Methylmalonyl-CoA decarboxylase, EC 4.1.1.41, 4.1.1.9
   H+ + (S)-Methylmalonyl-CoA → CO2 + Propanoyl-CoA  (cytosol)
   Genes: EcE24377A_3246

26. Methylmalonyl CoA mutase, EC 5.4.99.2
   Succinyl-CoA → R Methylmalonyl CoA  (cytosol)
   Genes: EcE24377A_3244

27. 3-(3-hydroxy-phenyl)propionate hydroxylase, EC 1.14.13.127
   H+ + 3-(3-hydroxy-phenyl)propionate + O2 + NADH → H2O + NAD+ + 3-(2,3-Dihydroxyphenyl)propanoate  (cytosol)
   Genes: EcE24377A_0371

28. 2,3-dihydroxypheylpropionate 1,2-dioxygenase, EC 1.13.11.16
   3-(2,3-Dihydroxyphenyl)propanoate + O2 → H+ + 2-Hydroxy-6-oxonona-2,4-diene-1,9-dioate  (cytosol)
   Genes: EcE24377A_0372

29. 2-hydroxy-6-ketonona-2,4-dienedioic acid hydrolase, EC 3.7.1.14
   H2O + 2-Hydroxy-6-oxonona-2,4-diene-1,9-dioate → Succinate + H+ + 2-Oxopent-4-enoate  (cytosol)
   Genes: EcE24377A_0373

30. arabinose-5-phosphate isomerase, EC 5.3.1.13
   D-Ribulose 5-phosphate ⇌ D-Arabinose 5-phosphate  (cytosol)
   Genes: EcE24377A_3685 or EcE24377A_2993

31. alpha-amylase
   1,4-alpha-D-glucan → Maltohexaose  (cytosol)
   Genes: EcE24377A_2162

32. Amylomaltase (maltohexaose), EC 2.4.1.25
   Maltohexaose + Maltose → Maltoheptaose + D-Glucose  (cytosol)
   Genes: EcE24377A_3892

33. D-glucose O-acetyltransferase, EC 2.3.1.79
   D-Glucose + Acetyl-CoA ⇌ CoA + 6-Acetyl-D-glucose  (cytosol)
   Genes: EcE24377A_0494

34. xylose isomerase, EC 5.3.1.5
   D-Glucose ⇌ D-Fructose  (cytosol)
   Genes: EcE24377A_4061

35. hexokinase (D-fructose:ATP), EC 2.7.1.1, 2.7.1.4
   ATP + D-Fructose → ADP + H+ + D-Fructose 6-phosphate  (cytosol)
   Genes: EcE24377A_0421

36. D-fructose 6-phosphate phosphatase
   H2O + D-Fructose 6-phosphate → Phosphate + D-Fructose  (cytosol)
   Genes: EcE24377A_0893

37. mannitol-1-phosphate 5-dehydrogenase, EC 1.1.1.17
   NAD+ + D-Mannitol 1-phosphate ⇌ H+ + D-Fructose 6-phosphate + NADH  (cytosol)
   Genes: EcE24377A_4099

38. mannose-6-phosphate isomerase, EC 5.3.1.8
   D-Mannose 6-phosphate ⇌ D-Fructose 6-phosphate  (cytosol)
   Genes: EcE24377A_1821

39. sorbitol-6-phosphate dehydrogenase, EC 1.1.1.140
   NAD+ + D-Sorbitol 6-phosphate ⇌ H+ + NADH + D-Fructose 6-phosphate  (cytosol)
   Genes: EcE24377A_2989

40. Maltodextrin glucosidase (maltoheptaose), EC 3.2.1.20
   H2O + Maltoheptaose → D-Glucose + Maltohexaose  (cytosol)
   Genes: EcE24377A_0433

41. Maltodextrin glucosidase (maltohexaose), EC 3.2.1.20
   Maltohexaose + H2O → Maltopentaose + D-Glucose  (cytosol)
   Genes: EcE24377A_0433

42. Amylomaltase (maltopentaose), EC 2.4.1.25
   Maltopentaose + Maltose → D-Glucose + Maltohexaose  (cytosol)
   Genes: EcE24377A_3892

43. Maltodextrin phosphorylase (maltohexaose), EC 2.4.1.1
   Maltohexaose + Phosphate ⇌ Maltopentaose + D-Glucose 1-phosphate  (cytosol)
   Genes: EcE24377A_3893

44. Maltodextrin phosphorylase (maltopentaose), EC 2.4.1.1
   Maltopentaose + Phosphate ⇌ Maltotetraose + D-Glucose 1-phosphate  (cytosol)
   Genes: EcE24377A_3893

45. Maltodextrin phosphorylase (maltoheptaose), EC 2.4.1.1
   Maltoheptaose + Phosphate ⇌ Maltohexaose + D-Glucose 1-phosphate  (cytosol)
   Genes: EcE24377A_3893

46. phosphoglucomutase, EC 5.4.2.2, 5.4.2.5, 5.4.2.8
   D-Glucose 1-phosphate ⇌ D-Glucose 6-phosphate  (cytosol)
   Genes: EcE24377A_2973 or EcE24377A_0716

47. Fructoselysine phosphate deglycase
   H2O + fructoselysine Phosphate ⇌ L-Lysine + D-Glucose 6-phosphate  (cytosol)
   Genes: EcE24377A_3841

48. alpha,alpha-trehalose-phosphate synthase (UDP-forming), EC 2.4.1.15
   UDPglucose + D-Glucose 6-phosphate → H+ + UDP + alpha,alpha'-Trehalose 6-phosphate  (cytosol)
   Genes: EcE24377A_2128

49. trehalose-6-phosphate hydrolase, EC 3.2.1.122, 3.2.1.93
   H2O + alpha,alpha'-Trehalose 6-phosphate → D-Glucose + D-Glucose 6-phosphate  (cytosol)
   Genes: EcE24377A_4811

50. trehalose-phosphatase, EC 3.1.3.12
   H2O + alpha,alpha'-Trehalose 6-phosphate → Phosphate + Trehalose  (cytosol)
   Genes: EcE24377A_2129

51. alpha,alpha-trehalase, EC 3.2.1.28
   Trehalose + H2O → 2 D-Glucose  (cytosol)
   Genes: EcE24377A_4007

52. UDPglucose--hexose-1-phosphate uridylyltransferase, EC 2.7.7.12
   alpha-D-Galactose 1-phosphate + UDPglucose ⇌ UDPgalactose + D-Glucose 1-phosphate  (cytosol)
   Genes: EcE24377A_0785

53. UDPglucose 4-epimerase, EC 5.1.3.2
   UDPglucose ⇌ UDPgalactose  (cytosol)
   Genes: EcE24377A_0786

54. Amylomaltase (maltotetraose), EC 2.4.1.25
   Maltose + Maltotetraose → Maltopentaose + D-Glucose  (cytosol)
   Genes: EcE24377A_3892

55. Maltodextrin glucosidase (maltopentaose), EC 3.2.1.20, 3.2.1.74
   H2O + Maltopentaose → Maltotetraose + D-Glucose  (cytosol)
   Genes: EcE24377A_0433

56. Maltodextrin glucosidase (maltotetraose)
   H2O + Maltotetraose → D-Glucose + Maltotriose  (cytosol)
   Genes: EcE24377A_0433

57. Amylomaltase (maltotriose), EC 2.4.1.25
   Maltose + Maltotriose → Maltotetraose + D-Glucose  (cytosol)
   Genes: EcE24377A_3892

58. Maltodextrin glucosidase (maltotriose), EC 3.2.1.20
   H2O + Maltotriose → D-Glucose + Maltose  (cytosol)
   Genes: EcE24377A_0433

59. maltose O-acetyltransferase, EC 2.3.1.79
   Acetyl-CoA + Maltose ⇌ CoA + Acetyl-maltose  (cytosol)
   Genes: EcE24377A_0494

60. alpha-amylase (periplasm)
   1,4-alpha-D-glucan → Maltohexaose  (periplasm)
   Genes: EcE24377A_4068

61. Arbutin 6-phosphate glucohydrolase, EC 3.2.1.86
   Arbutin 6-phosphate + H2O → D-Glucose 6-phosphate + Hydroquinone  (cytosol)
   Genes: EcE24377A_3228

62. N-acetylmuramate 6-phosphate hydrolase, EC 4.2.1.126
   H2O + N-acetylmuramate 6-phosphate → D-Lactate + N-Acetyl-D-glucosamine 6-phosphate  (cytosol)
   Genes: EcE24377A_2714

63. N-acetylglucosamine-6-phosphate deacetylase, EC 3.5.1.25
   H2O + N-Acetyl-D-glucosamine 6-phosphate → D-Glucosamine 6-phosphate + Acetate  (cytosol)
   Genes: EcE24377A_0702

64. glucosamine-6-phosphate deaminase, EC 3.5.99.6
   D-Glucosamine 6-phosphate + H2O → D-Fructose 6-phosphate + Ammonium  (cytosol)
   Genes: EcE24377A_0703

65. N-acetylmannosamine 6-phosphate epimerase, EC 5.1.3.9
   N-Acetyl-D-mannosamine 6-phosphate ⇌ N-Acetyl-D-glucosamine 6-phosphate  (cytosol)
   Genes: EcE24377A_3705

66. N-Acetylneuraminate lyase, EC 4.1.3.3
   N-Acetylneuraminate → Pyruvate + N-Acetyl-D-mannosamine  (cytosol)
   Genes: EcE24377A_3707

67. N-acetyl-D-mannosamine kinase, EC 2.7.1.60
   ATP + N-Acetyl-D-mannosamine → ADP + H+ + N-Acetyl-D-mannosamine 6-phosphate  (cytosol)
   Genes: EcE24377A_3704

68. adenosine hydrolase, EC 3.2.2.1, 3.2.2.7, 3.2.2.8
   H2O + Adenosine → Adenine + D-Ribose  (cytosol)
   Genes: EcE24377A_0030

69. ribokinase, EC 2.7.1.15
   ATP + D-Ribose → ADP + H+ + alpha-D-Ribose 5-phosphate  (cytosol)
   Genes: EcE24377A_4268

70. phosphopentomutase, EC 5.4.2, 5.4.2.2, 5.4.2.7
   alpha-D-Ribose 1-phosphate ⇌ alpha-D-Ribose 5-phosphate  (cytosol)
   Genes: EcE24377A_3849 or EcE24377A_4982

71. ribose 5-phosphate phosphatase
   H2O + alpha-D-Ribose 5-phosphate → Phosphate + D-Ribose  (cytosol)
   Genes: EcE24377A_0893

72. alcohol dehydrogenase (glycerol), EC 1.1.1.21, 1.1.1.72
   D-Glyceraldehyde + H+ + NADH ⇌ NAD+ + Glycerol  (cytosol)
   Genes: EcE24377A_0381

73. Glycerol dehydrogenase, EC 1.1.1.6
   NAD+ + Glycerol → Dihydroxyacetone + H+ + NADH  (cytosol)
   Genes: EcE24377A_4485

74. Dihydroxyacetone phosphotransferase, EC 2.7.1.121
   Dihydroxyacetone + Phosphoenolpyruvate → Pyruvate + Dihydroxyacetone phosphate  (cytosol)
   Genes: EcE24377A_1346 and EcE24377A_1345 and EcE24377A_1344 and EcE24377A_2702 and EcE24377A_2703

75. glycerol kinase, EC 2.7.1.30
   ATP + Glycerol → ADP + H+ + Glycerol 3-phosphate  (cytosol)
   Genes: EcE24377A_4460

76. glycerol-3-phosphatase, EC 3.1.3.2, 3.1.3.21
   H2O + Glycerol 3-phosphate → Phosphate + Glycerol  (cytosol)
   Genes: EcE24377A_0893

77. aldehyde dehydrogenase (phenylacetaldehyde, NAD), EC 1.2.1.39, 1.2.1.5
   Phenylacetaldehyde + H2O + NAD+ ⇌ 2 H+ + NADH + Phenylacetic acid  (cytosol)
   Genes: EcE24377A_1570

78. phenylacetate-CoA ligase, EC 6.2.1.30
   CoA + ATP + Phenylacetic acid → Diphosphate + Phenylacetyl-CoA + AMP  (cytosol)
   Genes: EcE24377A_1584

79. ring 1,2-phenylacetyl-CoA epoxidase (NADPH)
   Phenylacetyl-CoA + H+ + NADPH + O2 → H2O + Ring 1,2-epoxyphenylacetyl-CoA + NADP+  (cytosol)
   Genes: EcE24377A_1573 and EcE24377A_1574 and EcE24377A_1575 and EcE24377A_1576 and EcE24377A_1577

80. ring 1,2-epoxyphenylacetyl-CoA isomerase (oxepin-CoA forming)
   Ring 1,2-epoxyphenylacetyl-CoA ⇌ 2-oxepin-2(3H)-ylideneacetyl-CoA  (cytosol)
   Genes: EcE24377A_1579

81. oxepin-CoA hydrolase/ 3-oxo-5,6-dehydrosuberyl-CoA semialdehyde dehydrogenase (NADP+)
   2-oxepin-2(3H)-ylideneacetyl-CoA + 2 H2O + NADP+ → 2 H+ + NADPH + 3-oxo-5,6-dehydrosuberyl-CoA  (cytosol)
   Genes: EcE24377A_1572

82. 3-oxo-5,6-dehydrosuberyl-CoA thiolase, EC 2.3.1.223
   CoA + 3-oxo-5,6-dehydrosuberyl-CoA → 2,3-dehydroadipyl-CoA + Acetyl-CoA  (cytosol)
   Genes: EcE24377A_1579 and EcE24377A_1582

83. 2,3-dehydroadipyl-CoA hydratase, EC 4.2.1.17
   2,3-dehydroadipyl-CoA + H2O ⇌ (3S)-3-Hydroxyadipyl-CoA  (cytosol)
   Genes: EcE24377A_1578

84. 3-hydroxyadipyl-CoA dehydrogenase (NAD+), EC 1.1.1.157, 1.1.1.35
   (3S)-3-Hydroxyadipyl-CoA + NAD+ ⇌ H+ + 3-Oxoadipyl-CoA + NADH  (cytosol)
   Genes: EcE24377A_1580

85. 3-oxoadipyl-CoA thiolase, EC 2.3.1.16, 2.3.1.174
   CoA + 3-Oxoadipyl-CoA → Acetyl-CoA + Succinyl-CoA  (cytosol)
   Genes: EcE24377A_1582

86. aldehyde dehydrogenase (propanal, NADP)
   H2O + Propanal + NADP+ → 2 H+ + Propionate (n-C3:0) + NADPH  (cytosol)
   Genes: EcE24377A_4086

87. aldehyde dehydrogenase (butanal, NAD)
   Butanal + H2O + NAD+ → Butyrate (n-C4:0) + 2 H+ + NADH  (cytosol)

88. Allose 6-phosphate isomerase, EC 5.3.1.6
   D-Allose 6-phosphate ⇌ Allulose 6-phosphate  (cytosol)
   Genes: rpiB

89. allantoate amidohydrolase, EC 3.5.3.9
   2 H2O + 2 H+ + Allantoate → (-)-Ureidoglycolate + 2 Ammonium + CO2  (cytosol)
   Genes: EcE24377A_0554

90. ureidoglycolate dehydrogenase, EC 1.1.1.154, 1.1.1.350
   NAD+ + (-)-Ureidoglycolate → H+ + NADH + Oxalureate  (cytosol)
   Genes: EcE24377A_0555

91. altronate hydrolase, EC 4.2.1.7
   D-Altronate → 2-Dehydro-3-deoxy-D-gluconate + H2O  (cytosol)
   Genes: EcE24377A_3559

92. 2-dehydro-3-deoxygluconokinase, EC 2.7.1.178, 2.7.1.45
   ATP + 2-Dehydro-3-deoxy-D-gluconate → 2-Dehydro-3-deoxy-D-gluconate 6-phosphate + ADP + H+  (cytosol)
   Genes: EcE24377A_4014

93. L-arabinose isomerase, EC 5.3.1.4, 5.3.1.5
   L-Arabinose ⇌ L-Ribulose  (cytosol)
   Genes: EcE24377A_0064

94. L-ribulokinase (L-ribulose), EC 2.7.1.16
   L-Ribulose + ATP → ADP + H+ + L-Ribulose 5-phosphate  (cytosol)
   Genes: EcE24377A_0065

95. L-ribulose-phosphate 4-epimerase, EC 5.1.3.4
   L-Ribulose 5-phosphate ⇌ D-Xylulose 5-phosphate  (cytosol)
   Genes: EcE24377A_4759 or EcE24377A_4080 or EcE24377A_0063

96. L-ascorbate 6-phosphate lactonase, EC 3.1.1, 3.1.1.-
   L-ascorbate-6-phosphate + H2O → H+ + 3-keto-L-gulonate-6-phosphate  (cytosol)
   Genes: EcE24377A_4752

97. 3-keto-L-gulonate 6-phosphate decarboxylase, EC 4.1.1.85
   H+ + 3-keto-L-gulonate-6-phosphate → L-Xylulose 5-phosphate + CO2  (cytosol)
   Genes: EcE24377A_4757 or EcE24377A_4078

98. L-xylulose 5-phosphate 3-epimerase, EC 5.-.-.-, 5.1.3.22
   L-Xylulose 5-phosphate → L-Ribulose 5-phosphate  (cytosol)
   Genes: EcE24377A_4758

99. Cinnamate dioxygenase, EC 1.14.12.19
   trans-Cinnamate + O2 + H+ + NADH → NAD+ + cis-3-(3-carboxyethenyl)-3,5-cyclohexadiene-1,2-diol  (cytosol)
   Genes: hcaE and EcE24377A_2824 and EcE24377A_2825 and EcE24377A_2827

100. 2,3-dihydroxycinnamate dehydrogenase, EC 1.3.1.87
   NAD+ + cis-3-(3-carboxyethenyl)-3,5-cyclohexadiene-1,2-diol → 2,3-dihydroxicinnamic acid + H+ + NADH  (cytosol)
   Genes: EcE24377A_2826

101. Cytidine hydrolase, EC 3.2.2.3, 3.2.2.8
   H2O + Cytidine → Cytosine + D-Ribose  (cytosol)
   Genes: EcE24377A_2459 or EcE24377A_0679 or EcE24377A_0030

102. 2,3-diaminopropionate amonnia lyase, EC 4.3.1.15
   H2O + 2,3-diaminopropionate → Pyruvate + 2 Ammonium  (cytosol)
   Genes: EcE24377A_3196

103. diacetylchitobiose-6-phosphate hydrolase
   diacetylchitobiose-6-phosphate + H2O → N-Acetyl-D-glucosamine + N-Acetyl-D-glucosamine 6-phosphate  (cytosol)
   Genes: EcE24377A_1955

104. dihydropteridine reductase, EC 1.5.1.34
   6,7-Dihydropteridine + 3 H+ + NADPH ⇌ 5,6,7,8-tetrahydropteridine + NADP+  (cytosol)
   Genes: EcE24377A_0596 Closed in the default model.

105. dihydropteridine reductase (NADH), EC 1.5.1.34
   6,7-Dihydropteridine + 3 H+ + NADH ⇌ 5,6,7,8-tetrahydropteridine + NAD+  (cytosol)
   Genes: EcE24377A_0596 Closed in the default model.

106. 2,5-diketo-D-gluconate reductase
   2,5-diketo-D-gluconate + H+ + NADPH → 2-Dehydro-L-gulonate + NADP+  (cytosol)
   Genes: EcE24377A_0213 or EcE24377A_3480

107. 2-Dehydro-L-gulonate reductase to gluconate (NADH)
   2-Dehydro-L-gulonate + H+ + NADH → D-Gluconate + NAD+  (cytosol)
   Genes: EcE24377A_4049

108. gluconokinase, EC 2.7.1.12
   D-Gluconate + ATP → ADP + H+ + 6-Phospho-D-gluconate  (cytosol)
   Genes: EcE24377A_3915

109. 2-Dehydro-L-gulonate reductase to gluconate (NADPH)
   2-Dehydro-L-gulonate + H+ + NADPH → D-Gluconate + NADP+  (cytosol)
   Genes: EcE24377A_4049

110. 2-dehydro-L-gulonate reductase (NADH)
   2-Dehydro-L-gulonate + H+ + NADH → NAD+ + L-Idonate  (cytosol)
   Genes: EcE24377A_4049

111. 2-dehydro-L-gulonate reductase (NADPH)
   2-Dehydro-L-gulonate + H+ + NADPH → L-Idonate + NADP+  (cytosol)
   Genes: EcE24377A_4049

112. 2,5-diketo-D-gluconate reductase (NADH)
   H+ + 2,5-diketo-D-gluconate + NADH → NAD+ + 5-Dehydro-D-gluconate  (cytosol)
   Genes: EcE24377A_4049

113. 2,5-diketo-D-gluconate reductase (NADPH), EC 1.1.1, 1.1.1.215
   H+ + 2,5-diketo-D-gluconate + NADPH → NADP+ + 5-Dehydro-D-gluconate  (cytosol)
   Genes: EcE24377A_4049

114. 2,3 dioxo-L-gulonate reductase, EC 1.1.1.130
   H+ + 2,3-Dioxo-L-gulonate + NADH → 3-Dehydro-L-gulonate + NAD+  (cytosol)
   Genes: EcE24377A_4072

115. 3-keto-L-gulonate kinase, EC 2.7.1.53
   ATP + 3-Dehydro-L-gulonate → H+ + ADP + 3-keto-L-gulonate-6-phosphate  (cytosol)
   Genes: EcE24377A_4077

116. D(-)-tartrate dehydratase, EC 4.2.1.81
   D-tartrate → Oxaloacetate + H2O  (cytosol)
   Genes: EcE24377A_1820

117. L-fucose isomerase, EC 5.3.1.3
   L-Fucose ⇌ L-fuculose  (cytosol)
   Genes: EcE24377A_3107

118. L-fuculokinase, EC 2.7.1.51
   L-fuculose + ATP → ADP + H+ + L-Fuculose 1-phosphate  (cytosol)
   Genes: EcE24377A_3108

119. fructose-1-phosphate kinase, EC 2.7.1.56
   ATP + D-Fructose 1-phosphate → D-Fructose 1,6-bisphosphate + ADP + H+  (cytosol)
   Genes: EcE24377A_2465

120. fructoselysine 3-epimerase
   psicoselysine ⇌ fructoselysine  (cytosol)
   Genes: EcE24377A_3842

121. Fructoselysine Kinase
   ATP + fructoselysine → ADP + H+ + fructoselysine Phosphate  (cytosol)
   Genes: EcE24377A_3843

122. glycerol-2-phosphate phosphatase, EC 3.1.3.19
   H2O + Glycerol 2-phosphate → Glycerol + Phosphate  (cytosol)
   Genes: EcE24377A_2818

123. glycerol 2-phosphate phosphatase (periplasmic), EC 3.1.3.19
   Glycerol 2-phosphate + H2O → Glycerol + Phosphate  (periplasm)
   Genes: EcE24377A_4607

124. galactarate dehydratase, EC 4.2.1.42
   D-Galactarate → 5-Dehydro-4-deoxy-D-glucarate + H2O  (cytosol)
   Genes: EcE24377A_3608

125. 5-dehydro-4-deoxyglucarate aldolase, EC 4.1.2.20
   5-Dehydro-4-deoxy-D-glucarate → 2-Hydroxy-3-oxopropanoate + Pyruvate  (cytosol)
   Genes: EcE24377A_3604

126. hydroxypyruvate isomerase, EC 5.3.1.22
   Hydroxypyruvate ⇌ 2-Hydroxy-3-oxopropanoate  (cytosol)
   Genes: EcE24377A_0545

127. tartronate semialdehyde reductase, EC 1.1.1, 1.1.1.60
   H+ + NADH + 2-Hydroxy-3-oxopropanoate ⇌ (R)-Glycerate + NAD+  (cytosol)
   Genes: EcE24377A_0546 or EcE24377A_3603

128. L-galactonate oxidoreductase, EC 1.1.1.
   NAD+ + L-Galactonate → D-Tagaturonate + H+ + NADH  (cytosol)
   Genes: EcE24377A_4951

129. glucuronate isomerase (D-galacturonate), EC 5.3.1.12
   D-Galacturonate ⇌ D-Tagaturonate  (cytosol)
   Genes: EcE24377A_3560

130. tagaturonate reductase, EC 1.1.1.58
   NAD+ + D-Altronate ⇌ D-Tagaturonate + H+ + NADH  (cytosol)
   Genes: EcE24377A_1721

131. galactonate dehydratase, EC 4.2.1.140, 4.2.1.6
   D-Galactonate → 2-Dehydro-3-deoxy-D-galactonate + H2O  (cytosol)
   Genes: EcE24377A_4201

132. 2-dehydro-3-deoxygalactonokinase, EC 2.7.1.178, 2.7.1.58
   ATP + 2-Dehydro-3-deoxy-D-galactonate → 2-Dehydro-3-deoxy-D-galactonate 6-phosphate + ADP + H+  (cytosol)
   Genes: EcE24377A_4203

133. aldose-1-epimerase, EC 5.1.3.3
   beta D-Galactose → D-Galactose  (periplasm)
   Genes: EcE24377A_0783

134. a-galactosidase (melibiose), EC 3.2.1.22
   H2O + Melibiose → D-Glucose + D-Galactose  (cytosol)
   Genes: EcE24377A_4673

135. galactokinase, EC 2.7.1.6
   ATP + D-Galactose ⇌ alpha-D-Galactose 1-phosphate + ADP + H+  (cytosol)
   Genes: EcE24377A_2337 or EcE24377A_0784

136. glucarate dehydratase, EC 4.2.1.40
   D-Glucarate → 5-Dehydro-4-deoxy-D-glucarate + H2O  (cytosol)
   Genes: EcE24377A_3092 or EcE24377A_3091

137. Galactitol-1-phosphate dehydrogenase, EC 1.1.1.251, 1.1.1.
   NAD+ + Galactitol 1-phosphate ⇌ D-Tagatose 6-phosphate + H+ + NADH  (cytosol)
   Genes: EcE24377A_2379

138. Phosphofructokinase, EC 2.7.1.11, 2.7.1.144, 2.7.1.56
   D-Tagatose 6-phosphate + ATP → D-Tagatose 1,6-biphosphate + ADP + H+  (cytosol)
   Genes: EcE24377A_4449

139. glucuronate isomerase (D-glucuronate), EC 5.3.1.12
   D-Glucuronate ⇌ D-Fructuronate  (cytosol)
   Genes: EcE24377A_3560

140. Mannonate oxidoreductase, EC 1.1.1.57
   D-Mannonate + NAD+ ⇌ D-Fructuronate + H+ + NADH  (cytosol)
   Genes: EcE24377A_4921

141. Hydroxypyruvate reductase (NADH), EC 1.1.1.26, 1.1.1.29, 1.1.1.81
   H+ + NADH + Hydroxypyruvate → (R)-Glycerate + NAD+  (cytosol)
   Genes: ghrA or EcE24377A_4049

142. Hydroxypyruvate reductase (NADPH), EC 1.1.1, 1.1.1.79, 1.1.1.81
   H+ + NADPH + Hydroxypyruvate → (R)-Glycerate + NADP+  (cytosol)
   Genes: ghrA or EcE24377A_4049

143. b-galactosidase, EC 3.2.1.108, 3.2.1.23
   H2O + Lactose → D-Glucose + D-Galactose  (cytosol)
   Genes: EcE24377A_0368

144. b-galactosidase, EC 3.2.1.108, 3.2.1.23
   Lactose + H2O → D-Glucose + D-Galactose  (periplasm)
   Genes: EcE24377A_2421

145. Lyxose isomerase, EC 5.3.1.-
   L-Lyxose → L-Xylulose  (cytosol)
   Genes: EcE24377A_4434

146. L-xylulokinase, EC 2.7.1.53
   ATP + L-Xylulose → L-Xylulose 5-phosphate + ADP + H+  (cytosol)
   Genes: EcE24377A_0065 or EcE24377A_4077

147. malate decarboxylating oxidoreductase (decarboxylating), EC 1.1.1.83
   D-Malate + NAD+ → Pyruvate + NADH + CO2  (cytosol)
   Genes: EcE24377A_2026

148. 2-O-alpha-mannosyl-6-phosphate-D-glycerate hydrolase, EC 3.2.1.170
   H2O + 2(alpha-D-Mannosyl-6-phosphate)-D-glycerate → (R)-Glycerate + D-Mannose 6-phosphate  (cytosol)
   Genes: EcE24377A_0758

149. mannose 6-phosphate phosphatase
   H2O + D-Mannose 6-phosphate → D-Mannose + Phosphate  (cytosol)
   Genes: EcE24377A_0893

150. hexokinase (D-mannose:ATP), EC 2.7.1.1, 2.7.1.7
   D-Mannose + ATP → D-Mannose 6-phosphate + ADP + H+  (cytosol)

151. phosphomannomutase, EC 5.4.2.8
   D-Mannose 1-phosphate ⇌ D-Mannose 6-phosphate  (cytosol)
   Genes: EcE24377A_2340

152. D-mannonate hydrolyase, EC 4.2.1.8
   D-Mannonate → H2O + 2-Dehydro-3-deoxy-D-gluconate  (cytosol)
   Genes: EcE24377A_4920

153. 2-Oxobutanoate formate lyase, EC 2.3.1, 2.3.1.54
   CoA + 2-Oxobutanoate → Formate + Propanoyl-CoA  (cytosol)
   Genes: ((EcE24377A_0980 and EcE24377A_1000) and EcE24377A_2866) or (EcE24377A_0980 and EcE24377A_1000) or (EcE24377A_0980 and EcE24377A_3588)

154. Formyl-CoA Transferase, EC 2.8.3.16
   Formyl-CoA + Oxalate ⇌ Oxalyl-CoA + Formate  (cytosol)
   Genes: EcE24377A_2662

155. Oxalyl-CoA decarboxylase, EC 4.1.1.8
   H+ + Oxalyl-CoA → Formyl-CoA + CO2  (cytosol)
   Genes: EcE24377A_2661

156. Phosphoglycolate phosphatase, EC 3.1.3.18
   2-Phosphoglycolate + H2O → Glycolate + Phosphate  (cytosol)
   Genes: EcE24377A_3854

157. Glycolate oxidase
   Ubiquinone-8 + Glycolate → Glyoxylate + Ubiquinol-8  (cytosol)
   Genes: EcE24377A_3439 and EcE24377A_3437 and EcE24377A_3438

158. Glycolate oxidase
   Glycolate + Menaquinone 8 → Menaquinol 8 + Glyoxylate  (cytosol)
   Genes: EcE24377A_3439 and EcE24377A_3437 and EcE24377A_3438

159. Glycolate oxidase
   Glycolate + 2-Demethylmenaquinone 8 → Glyoxylate + 2-Demethylmenaquinol 8  (cytosol)
   Genes: EcE24377A_3439 and EcE24377A_3437 and EcE24377A_3438

160. Phytase (periplasm)
   6 H2O + myo-Inositol hexakisphosphate → myo-Inositol + 6 Phosphate  (periplasm)
   Genes: EcE24377A_1096

161. phosphopentomutase 2 (deoxyribose), EC 5.4.2.7
   2-Deoxy-D-ribose 1-phosphate ⇌ 2-Deoxy-D-ribose 5-phosphate  (cytosol)
   Genes: EcE24377A_4982

162. deoxyribose-phosphate aldolase, EC 4.1.2.4
   2-Deoxy-D-ribose 5-phosphate → Acetaldehyde + Glyceraldehyde 3-phosphate  (cytosol)
   Genes: EcE24377A_4980

163. Phenylpropanoate Dioxygenase, EC 1.14.12.19
   H+ + Phenylpropanoate + O2 + NADH → cis-3-(3-carboxyethyl)-3,5-cyclohexadiene-1,2-diol + NAD+  (cytosol)
   Genes: hcaE and EcE24377A_2824 and EcE24377A_2825 and EcE24377A_2827

164. 2,3-dihydroxyphenylpropionate dehydrogenase, EC 1.3.1.87
   cis-3-(3-carboxyethyl)-3,5-cyclohexadiene-1,2-diol + NAD+ → 3-(2,3-Dihydroxyphenyl)propanoate + H+ + NADH  (cytosol)
   Genes: EcE24377A_2826

165. ribose 1-phosphokinase
   ATP + alpha-D-Ribose 1-phosphate → D-Ribose 1,5-bisphosphate + ADP + H+  (cytosol)

166. ribose-1,5-bisphosphokinase, EC 2.7.4.23
   D-Ribose 1,5-bisphosphate + ATP → 5-Phospho-alpha-D-ribose 1-diphosphate + ADP  (cytosol)
   Genes: EcE24377A_4648

167. ribose 5-phosphate phosphatase
   alpha-D-Ribose 5-phosphate + H2O → D-Ribose + Phosphate  (periplasm)
   Genes: EcE24377A_4607

168. L-rhamnose isomerase, EC 5.3.1.14
   L-Rhamnose ⇌ L-Rhamnulose  (cytosol)
   Genes: EcE24377A_4434

169. rhamnulokinase, EC 2.7.1.5
   ATP + L-Rhamnulose → L-Rhamnulose 1-phosphate + ADP + H+  (cytosol)
   Genes: EcE24377A_4435

170. L(+)-tartrate dehydratase, EC 4.2.1.32
   L-tartrate → Oxaloacetate + H2O  (cytosol)
   Genes: EcE24377A_3525 and EcE24377A_3526

171. Taurine dioxygenase, EC 1.14.11.17
   Taurine + 2-Oxoglutarate + O2 → Sulfite + Succinate + Aminoacetaldehyde + H+ + CO2  (cytosol)
   Genes: EcE24377A_0392

172. alpha,alpha-trehalase (periplasm), EC 3.2.1.28
   Trehalose + H2O → 2 D-Glucose  (periplasm)
   Genes: EcE24377A_1343

173. UDP-N-acetyl-D-galactosamine pyrophosphohydrolase (periplasm), EC 3.6.1.45
   UDP-N-acetyl-D-galactosamine + H2O → UMP + N-Acetyl-D-galactosamine 1-phosphate + 2 H+  (periplasm)
   Genes: EcE24377A_0519

174. N-acetyl-D-galactosamine 1-phosphatase (periplasm), EC 3.1.3.10
   H2O + N-Acetyl-D-galactosamine 1-phosphate → N-Acetyl-D-galactosamine + Phosphate  (periplasm)

175. UDP-N-acetyl-D-glucosamine pyrophosphohydrolase (periplasm), EC 3.6.1.45
   UDP-N-acetyl-D-glucosamine + H2O → UMP + 2 H+ + N-Acetyl-D-glucosamine 1-phosphate  (periplasm)
   Genes: EcE24377A_0519

176. N-acetyl-D-glucosamine 1-phosphatase (periplasm), EC 3.1.3.10
   H2O + N-Acetyl-D-glucosamine 1-phosphate → N-Acetyl-D-glucosamine + Phosphate  (periplasm)

177. UDPgalactose pyrophosphohydrolase, EC 3.6.1.45
   UDPgalactose + H2O → 2 H+ + alpha-D-Galactose 1-phosphate + UMP  (periplasm)
   Genes: EcE24377A_0519

178. D-galactose 1-phosphatase, EC 3.1.3.94
   H2O + alpha-D-Galactose 1-phosphate → D-Galactose + Phosphate  (periplasm)
   Genes: EcE24377A_1120

179. UDPglucose pyrophosphohydrolase, EC 3.6.1.45, 3.6.1.8, 3.6.1.9
   UDPglucose + H2O → UMP + D-Glucose 1-phosphate + 2 H+  (periplasm)
   Genes: EcE24377A_0519

180. UDP-D-glucuronate pyrophosphohydrolase (periplasm)
   UDP-D-glucuronate + H2O → UMP + D-Glucuronate 1-phosphate + 2 H+  (periplasm)
   Genes: EcE24377A_0519

181. Glucuronate 1-phosphate phosphatase (periplasm)
   D-Glucuronate 1-phosphate + H2O → Phosphate + D-Glucuronate  (periplasm)

182. Uridine hydrolase, EC 3.2.2.3
   Uridine + H2O → D-Ribose + Uracil  (cytosol)
   Genes: EcE24377A_2459 or EcE24377A_0679 or EcE24377A_0030

183. xylose isomerase, EC 5.3.1.5
   D-Xylose ⇌ D-Xylulose  (cytosol)
   Genes: EcE24377A_4061

184. xylulokinase, EC 2.7.1.17
   D-Xylulose + ATP → ADP + H+ + D-Xylulose 5-phosphate  (cytosol)
   Genes: EcE24377A_0065 or EcE24377A_4060

185. D Tagatose 1 phosphate kinase
   ATP + D-Tagatose-1-phosphate → D-Tagatose 1,6-biphosphate + ADP + H+  (cytosol)
   Genes: EcE24377A_1943

186. chitobiose-6-phosphate hydrolase
   H2O + chitobiose-6-phosphate → N-Acetyl-D-glucosamine + N-Acetyl-D-glucosamine 6-phosphate  (cytosol)
   Genes: EcE24377A_1955 Closed in the default model.

187. sucrose hydrolase, EC 2.4.1.10, 2.4.1.4, 2.4.1.9
   H2O + Sucrose → D-Glucose + D-Fructose  (cytosol)
   Genes: EcE24377A_2649

188. Salicin hydrolase, EC 3.2.1.21
   Salicin + H2O → D-Glucose + 2 Hydroxymethyl phenol  (cytosol)
   Genes: EcE24377A_1735

189. cellobiose hydrolase, EC 3.2.1.86
   Cellobiose 6 phosphate → D-Glucose + D-Glucose 6-phosphate  (cytosol)
   Genes: EcE24377A_1735

190. cellobiose hydrolase, EC 3.2.1.21, 3.2.1.74
   Cellobiose → 2 D-Glucose  (cytosol)
   Genes: EcE24377A_1735

191. L-fucose isomerase, EC 5.3.1.3
   D-Arabinose ⇌ D-Ribulose  (cytosol)
   Genes: EcE24377A_3107

192. Galactosamine-6-phosphate isomerase
   N Acetyl D galactosamine 6 phosphate → D-Tagatose 6-phosphate  (cytosol)
   Genes: EcE24377A_3623

193. gamma-glutamyl-gamma aminobutyric acid dehydrogenase, EC 1.2.1.-
   gamma-glutamyl-gamma-butyraldehyde + H2O + NADP+ ⇌ 2 H+ + NADPH + gamma-glutamyl-gamma aminobutyric acid  (cytosol)
   Genes: EcE24377A_1510

194. gamma-glutamyl-gamma-aminobutyric acid hydrolase, EC 3.5.1.94
   gamma-glutamyl-gamma aminobutyric acid + H2O → 4-Aminobutanoate + L-Glutamate  (cytosol)
   Genes: EcE24377A_1508

195. gamma glutamyl putrescine synthase, EC 6.3.1.11
   ATP + Putrescine + L-Glutamate → gamma-glutamyl-putrescine + ADP + Phosphate + H+  (cytosol)
   Genes: EcE24377A_1506

196. gamma glutamyl putrescine oxidase
   gamma-glutamyl-putrescine + H2O + O2 → gamma-glutamyl-gamma-butyraldehyde + Hydrogen peroxide + Ammonium  (cytosol)
   Genes: EcE24377A_1511

Subsystem: Alternate Carbon Metabolism